2702.437 (emmamglass/bacterialvaginosis_interactions), a genome-scale metabolic model of Gardnerella vaginalis: subsystems with one or two reactions
The model file names no subsystems; reactions are grouped by the subsystem or pathway that their identifiers have in BiGG, VMH, KEGG or MetaCyc, so a group may be only a fragment of its pathway.
Identifiers like gvg:HMPREF0421_20841 are KEGG genes, often of other species, which seem to stand in for this genome's matching genes.

Chloroalkane and chloroalkene degradation
1. cis-3-Chloro-2-propene-1-ol:NAD+ oxidoreductase (rxn14089_c), EC 1.1.1.1
   cis-3-Chloro-2-propene-1-ol + NAD <-> cis-3-Chloroallyl aldehyde + NADH + H+  (cytosol)
   Genes: gvg:HMPREF0421_20841 or gvg:HMPREF0421_21285
2. Reduced Ferredoxin:Acetylene Oxidoreductase (Atp-Hydrolysing) (rxn06926_c), EC 1.18.6.1
   Ethyne + H2O + ATP + H+ + Reducedferredoxin <-> Ethylene + ADP + Phosphate + Oxidizedferredoxin  (cytosol)
   Genes: cyp:PCC8801_1785

Naphthalene degradation
1. Alcohol:Nad+ Oxidoreductase (rxn31891_c), EC 1.1.1.1
   (2-Naphthyl)methanol + NAD <-> 2-Naphthaldehyde + NADH + H+  (cytosol)
   Genes: gvg:HMPREF0421_20841 or gvg:HMPREF0421_21285
2. 1-Hydroxymethylnaphthalene:Nad+ Oxidoreductase (rxn04726_c), EC 1.1.1.1
   1-Naphthalenemethanol + NAD <-> 1-Naphthaldehyde + NADH + H+  (cytosol)
   Genes: gvg:HMPREF0421_20841 or gvg:HMPREF0421_21285

Fatty Acid Degradation
1. primary_alcohol:NAD+ oxidoreductase (rxn05871_c), EC 1.1.1.1, 1.1.1.71
   1-Alcohol + NAD <-> RCHO + NADH + H+  (cytosol)
   Genes: gvg:HMPREF0421_20841 or gvg:HMPREF0421_21285
2. Acetyl-Coa C-Acyltransferase, Putative / 3-Ketoacyl-Coa Thiolase, Putative (rxn31210_c), EC 2.3.1.9
   2 Acetyl-CoA <-> Acetoacetyl-CoA + CoA  (cytosol)
   Genes: gvh:HMPREF9231_0432

Retinol metabolism
1. Retinol Dehydrogenase (rxn32074_c), EC 1.1.1.1, 1.1.1.105
   Retinol + NAD <-> Retinal + NADH + H+  (cytosol)
   Genes: gvg:HMPREF0421_20841

Glutathione metabolism
1. Cytosol Aminopeptidase (rxn31689_c), EC 3.4.11.1, 3.4.11.2, 3.4.11.23
   R-S-Cysteinylglycine + H2O <-> Glycine + R-S-Alanine  (cytosol)
   Genes: gvg:HMPREF0421_21190
2. L-cysteinylglycine dipeptidase (rxn32991_c), EC 3.4.11.1, 3.4.11.2, 3.4.11.23
   Cys-Gly + H2O <-> L-Cysteine + Glycine  (cytosol)
   Genes: gvg:HMPREF0421_21190

D-Alanine metabolism
1. ALAR (rxn38030_c), EC 5.1.1.1
   L-Alanine <-> D-Alanine  (cytosol)
   Genes: coa:DR71_1499 or ain:Acin_1813 or rrs:RoseRS_2559 or gvg:HMPREF0421_20911
2. ALAALAr (rxn38070_c), EC 6.3.2.4
   ATP + 2 D-Alanine -> ADP + Phosphate + H+ + Ala-Ala  (cytosol)
   Genes: gvh:HMPREF9231_1243

lactose degradation II
1. 3-Ketolactose Hydrolase (rxn38162_c), EC 3.2.1.23
   3-Ketolactose + H2O <-> beta-D-Glucose + 3-Keto-beta-D-galactose  (cytosol)
   Genes: lrs:PX52LOC_03356

Ascorbate and aldarate metabolism
1. rxn07486 (rxn07486_c), EC 2.7.1.69
   L-Ascorbate + Protein N-pros-phosphohistidine <-> L-Ascorbate 6-phosphate + Protein histidine  (cytosol)
   Genes: gvg:HMPREF0421_20893

Aminoacyl-tRNA biosynthesis
1. Glu-Trna(Gln):L-Glutamine Amido-Ligase(Adp-Forming) (rxn10534_c), EC 6.3.5.7
   Glu-tRNA(Gln) + H2O + ATP + L-Glutamine <-> Gln-tRNA(Gln) + ADP + Phosphate + L-Glutamate + H+  (cytosol)
   Genes: gvg:HMPREF0421_20064 or nac:AQV86_03005 or gvg:HMPREF0421_20065 or gvh:HMPREF9231_1345
2. Asp-tRNA(Asn):L-glutamine amido-ligase (ADP-forming) (rxn11595_c), EC 6.3.5.6
   Asn-tRNA(Asn) + ADP + Phosphate + L-Glutamate + 2 H+ <-> Asp-tRNA(Asn) + H2O + ATP + L-Glutamine  (cytosol)
   Genes: gvg:HMPREF0421_20064 or nac:AQV86_03005 or gvg:HMPREF0421_20065 or gvh:HMPREF9231_1345

molybdenum cofactor biosynthesis
1. ATP:molybdopterin adenylyltransferase (rxn16574_c), EC 2.7.7.75
   Molybdopterin + ATP <-> 5'-O-{[({[(5aR,8R,9aR)-2-amino-4-oxo-6-sulfanyl-7-sulfido-3,5,5a,8,9a,10-hexahydro-4H-pyrano[3,2-g]pteridin-8-yl]methoxy}phosphinato)oxy]phosphinato}adenosine + PPi  (cytosol)
   Genes: bbay:A4V04_07180
2. Adenylyl-Molybdopterin:Molybdate Molybdate Transferase (Amp-Forming) (rxn16583_c), EC 2.10.1.1
   Molybdate + 5'-O-{[({[(5aR,8R,9aR)-2-amino-4-oxo-6-sulfanyl-7-sulfido-3,5,5a,8,9a,10-hexahydro-4H-pyrano[3,2-g]pteridin-8-yl]methoxy}phosphinato)oxy]phosphinato}adenosine + H+ <-> Mo-molybdopterin + H2O + AMP  (cytosol)
   Genes: aai:AARI_04680 or iva:Isova_2221

Butirosin and neomycin biosynthesis
1. FMN reductase (rxn13939_c), EC 1.5.1.-, 1.5.1.29, 1.5.1.38
   NADPH + FMN + H+ <-> FMNH2 + NADP  (cytosol)
   Genes: gvh:HMPREF9231_0112

Pentose and glucuronate interconversions
1. 2-Dehydro-3-Deoxy-D-Pentonate Glycolaldehyde-Lyase (Pyruvate-Forming) (rxn01306_c), EC 4.1.2.28
   2-Dehydro-3-deoxy-D-xylonate <-> Pyruvate + Glycolaldehyde  (cytosol)
   Genes: est:DN752_12410 or gvh:HMPREF9231_0874
2. GALU (rxn38117_c), EC 2.7.7.9
   UTP + Glucose-1-phosphate <-> PPi + UDP-glucose  (cytosol)
   Genes: gvh:HMPREF9231_0746

base-degraded thiamine salvage
1. 4-amino-5-aminomethyl-2-methylpyrimidine aminohydrolase (rxn16839_c), EC 3.5.99.2
   NH3 + Toxopyrimidine -> (4-amino-2-methylpyrimidin-5-yl)methanaminium + H2O + H+  (cytosol)
   Genes: gvh:HMPREF9231_0569

Fatty acid elongation
1. Acetyl-Coa C-Acyltransferase, Putative / 3-Ketoacyl-Coa Thiolase, Putative (rxn19980_c), EC 2.3.1.16, 2.3.1.9
   Butyryl-CoA + Acetyl-CoA <-> 3-Oxohexanoyl-CoA + CoA  (cytosol)
   Genes: gvh:HMPREF9231_0432

Glycosphingolipid biosynthesis - ganglio series
1. N-Acetyl-D-galactosaminyl-(N-acetylneuraminyl)-D-galactosyl-D- glucosylceramide N-acetylhexosaminohydrolase (rxn15478_c), EC 3.2.1.52
   GM2 + H2O <-> N-Acetyl-beta-D-galactosamine + GM3  (cytosol)
   Genes: gdj:Gdia_1396 or vig:BKP57_05100

Cyanoamino acid metabolism
1. (R)-Prunasin beta-D-glucohydrolase (rxn15343_c), EC 3.2.1.118
   H2O + (R)-Prunasin <-> Mandelonitrile + ALPHA-D-GLUCOSE  (cytosol)
   Genes: noa:BKM31_32915
2. amygdalin beta-glucosidase (rxn15387_c), EC 3.2.1.117
   (R)-Prunasin + ALPHA-D-GLUCOSE <-> (R)-Amygdalin + H2O  (cytosol)
   Genes: noa:BKM31_32915

Phenylpropanoid biosynthesis
1. Beta-D-Glucosyl-2-Coumarinate Glucohydrolase (rxn33569_c), EC 3.2.1.21
   beta-D-Glucosyl-2-coumarinate + H2O <-> 2-Coumarinate + beta-D-Glucose  (cytosol)
   Genes: noa:BKM31_32915

Tryptophan metabolism
1. Acetyl-CoA:aralkylamine N-acetyltransferase (rxn02084_c), EC 2.3.1.87
   Serotonin + Acetyl-CoA -> N-Acetylserotonin + CoA + H+  (cytosol)
   Genes: sff:FOB90_08355
2. Indole Acetamide Hydrolase (rxn38702_c), EC 3.5.1.4
   Indole-3-acetamide + H2O -> Indoleacetate + NH3  (cytosol)
   Genes: lagg:B0E33_10030 or vei:Veis_0353

Biotin metabolism
1. Biotin:CoA ligase (AMP-forming) (rxn00792_c), EC 6.2.1.11, 6.3.4.10, 6.3.4.11
   BIOT + ATP -> Biotinyl-5-AMP + PPi  (cytosol)
   Genes: dga:DEGR_01000 or gvg:HMPREF0421_20364
2. Biotinyl-5'-AMP:apo-[carboxylase] ligase (AMP-forming) (rxn06864_c), EC 6.3.4.10, 6.3.4.11, 6.3.4.15
   Apo-[carboxylase] + Biotinyl-5-AMP <-> Holo-[carboxylase] + AMP + 2 H+  (cytosol)
   Genes: dga:DEGR_01000 or gvg:HMPREF0421_20364

Styrene degradation
1. Acrylamidase (rxn38278_c), EC 3.5.1.4
   Acrylamide + H2O -> Acrylate + NH3  (cytosol)
   Genes: lagg:B0E33_10030 or vei:Veis_0353

Biosynthesis of ansamycins
1. 1-deoxy-1-imino-D-erythrose 4-phosphate synthase (rxn38499_c), EC 2.2.1.1
   Aminofructose 6-phosphate + ribose-5-phosphate <-> Iminoerythrose 4-phosphate + Sedoheptulose7-phosphate  (cytosol)
   Genes: gvh:HMPREF9231_0780 or apv:Apar_0129

Inositol phosphate metabolism
1. 1D-myo-Inositol 1-phosphate phosphohydrolase (rxn30897_c), EC 3.1.3.25
   Inositol 1-phosphate + H2O -> L-Inositol + Phosphate  (cytosol)
   Genes: gvg:HMPREF0421_20796
2. 1D-myo-Inositol 4-phosphate phosphohydrolase (rxn28169_c), EC 3.1.3.25
   Inositol 4-phosphate + H2O -> Phosphate + L-Inositol  (cytosol)
   Genes: gvg:HMPREF0421_20796

enterobacterial common antigen biosynthesis
1. Udp-N-Acetyl-D-Glucosamine:Undecaprenyl-Phosphate N-Acetyl-D-Glucosamine Phosphotransferase (rxn08040_c), EC 2.7.8.33
   UDP-N-acetylglucosamine + Undecaprenylphosphate <-> Undecaprenyl diphospho N-acetyl-glucosamine + UMP  (cytosol)
   Genes: gvg:HMPREF0421_20944

Limonene and pinene degradation
1. 4-isopropenyl-7-methyloxepan-2-one lactonohydrolase (rxn14136_c), EC 3.1.1.83
   (4S,7R)-4-Isopropenyl-7-methyl-2-oxo-oxepanone + H2O -> (3S)-6-Hydroxy-3-isopropenyl-heptanoate + H+  (cytosol)
   Genes: lmoi:VV02_08280

Caprolactam degradation
1. epsilon-Caprolactone lactonohydrolase (rxn02663_c), EC 3.1.1.-, 3.1.1.17
   2-Oxepanone + H2O -> 6-Hydroxyhexanoate + H+  (cytosol)
   Genes: lmoi:VV02_08280

superpathway of seleno-compound metabolism
1. O3-Acetyl-L-serine acetate-lyase (adding hydrogen sulfide) (rxn35480_c), EC 2.5.1.47
   O-Acetyl-L-serine + Selenide <-> Selenocysteine + Acetate  (cytosol)
   Genes: gvh:HMPREF9231_0553 or pfla:Pflav_073950

Butanoate metabolism
1. butanal dehydrogenase (rxn34627_c), EC 1.2.1.10, 1.2.1.57, 1.2.1.87
   Butanal + NAD + CoA <-> NADH + H+ + Butyryl-CoA  (cytosol)
   Genes: gvg:HMPREF0421_21285
2. 4-Hydroxybutanoate:NAD+ oxidoreductase (rxn38972_c), EC 1.1.1.61, 1.2.1.16
   4-Oxobutanoate + NADH + H+ <-> 4-Hydroxybutanoate + NAD  (cytosol)
   Genes: gva:HMPREF0424_0561

Methane metabolism
1. carbon-monoxide,water:ferredoxin oxidoreductase (rxn33380_c), EC 1.2.7.4
   CO2 + 3 H+ + Reducedferredoxin <-> CO + H2O + Oxidizedferredoxin  (cytosol)
   Genes: cthm:CFE_0172
2. Fructose-Bisphosphate Aldolase, Putative (rxn31335_c), EC 4.1.2.13
   Glycerone-phosphate + Glyceraldehyde3-phosphate <-> D-fructose-1,6-bisphosphate  (cytosol)
   Genes: gvh:HMPREF9231_1338

phenazine-1-carboxylate biosynthesis
1. (2S)-2-Amino-4-Deoxychorismate:L-Glutamate Aminotransferase (rxn13801_c), EC 2.6.1.86
   L-Glutamine + Chorismate <-> 2-amino-2-deoxyisochorismic acid + L-Glutamate  (cytosol)
   Genes: mste:MSTE_00260

Sulfur metabolism
1. alkanesulfonate, reduced-FMN:oxygen oxidoreductase (rxn07204_c), EC 1.14.14.5
   Alkanesulfonate + O2 + FMNH2 <-> H2O + FMN + Sulfite + RCHO  (cytosol)
   Genes: pam:PANA_1376

cyanate degradation
1. Carbonic acid hydro-lyase (rxn37640_c), EC 4.2.1.1
   H+ + H2CO3 <-> H2O + CO2  (cytosol)
   Genes: gvg:HMPREF0421_20156

Synthesis and degradation of ketone bodies
1. Hydroxymethylglutaryl Coa Synthase, Mitochondrial (rxn30395_c), EC 2.3.3.10, 4.1.3.5
   H2O + Acetyl-CoA + Acetoacetyl-CoA -> CoA + H+ + HMG-CoA  (cytosol)
   Genes: gvg:HMPREF0421_21109

Chlorocyclohexane and chlorobenzene degradation
1. Chloroacetic acid halidohydrolase (rxn03599_c), EC 3.8.1.2, 3.8.1.3
   Chloroacetic acid + H2O <-> H+ + Cl- + Glycolate  (cytosol)
   Genes: gvg:HMPREF0421_20683

S-methyl-5'-thioadenosine degradation III
1. S-Methyl-5'-Thioadenosine Amidohydrolase (rxn16503_c), EC 3.5.4.31
   H2O + H+ + 5-Methylthioadenosine <-> 5'-Deoxy-5'-methylthioinosine + NH3  (cytosol)
   Genes: ddl:Desdi_2652

Steroid hormone biosynthesis
1. Estrone 3-sulfate sulfohydrolase (rxn02798_c), EC 3.1.6.1, 3.1.6.2
   Estrone 3-sulfate + H2O -> Estrone + Sulfate + H+  (cytosol)
   Genes: vir:X953_15095

Histidine metabolism
1. 5-Amino-2-oxopentanoate:2-oxoglutarate aminotransferase (rxn38148_c), EC 2.6.1.9
   imidazole acetol-phosphate + L-Glutamate <-> L-histidinol-phosphate + 2-Oxoglutarate  (cytosol)
   Genes: gvh:HMPREF9231_0222

assimilatory sulfate reduction II
1. SULFITE-REDUCTASE-FERREDOXIN-RXN (rxn27266_c), EC 1.8.7.1
   6 Oxidized-ferredoxins + 3 H2O + H2S <-> 6 Reduced-ferredoxins + 6 H+ + Sulfite  (cytosol)

hypotaurine degradation
1. rxn42436_c, EC 2.6.1.77
   Pyruvate + Hypotaurine <-> 2-sulfinoacetaldehyde + L-Alanine  (cytosol)
2. rxn44232_c
   2-sulfinoacetaldehyde + H2O <-> Acetaldehyde + Sulfite  (cytosol)

superpathway of ergosterol biosynthesis I
1. squalene synthase (rxn23431_c), EC 2.5.1.21
   NADH-P-OR-NOP + 2 Farnesyldiphosphate <-> Supraene + NAD(P)+ + 2 PPi + H+  (cytosol)

pyoverdine I biosynthesis
1. rxn42091_c
   L-2,4-Diaminobutyrate + 2 N5-formyl-N5-hydroxy-L-ornithine + 11 ATP + L-Glutamate + L-Lysine + L-Arginine + 2 L-Serine + L-Tyrosine + 2 L-Threonine <-> ferribactin + H2O + 11 PPi + 11 AMP + 22 H+  (cytosol)
2. RXN-11126 (rxn21417_c)
   2 N5-formyl-N5-hydroxy-L-ornithine + L-Glutamate + L-Lysine + L-Arginine + 2 L-Serine + L-Tyrosine + 2 L-Threonine + L-2,4-Diaminobutyrate <-> ferribactin + 12 H2O  (cytosol)

archaetidylserine and archaetidylethanolamine biosynthesis
1. rxn45744_c
   (2S)-2,3-bis{[(3R,7R,11R)-3,7,11,15-tetramethylhexadecyl]oxy}propyl phosphate + 16 Oxidized-ferredoxins <-> 2,3-Bis-O-(geranylgeranyl)glycerol 1-phosphate + 16 H+ + 16 Reduced-ferredoxins  (cytosol)
2. rxn46348_c, EC 1.3.1.101
   8 NAD(P)+ + (2S)-2,3-bis{[(3R,7R,11R)-3,7,11,15-tetramethylhexadecyl]oxy}propyl phosphate <-> 8 H+ + 2,3-Bis-O-(geranylgeranyl)glycerol 1-phosphate + 8 NADH-P-OR-NOP  (cytosol)

Carotenoid biosynthesis
1. 4,4'-Diapophytoene:Fad Oxidoreductase (rxn39847_c), EC 1.3.8.o
   3 FADH2 + 4,4'-Diaponeurosporene -> Dehydrosqualene + 3 FAD  (cytosol)
2. 4,4'-Diapophytoene:Fad Oxidoreductase (rxn07468_c), EC 1.3.8.2
   Dehydrosqualene -> 4,4'-Diaponeurosporene + 6 H+  (cytosol)

L-methionine biosynthesis IV (archaea)
1. rxn41427_c, EC 2.8.1.m
   3 H+ + H2S + L-Aspartate4-semialdehyde + 2 Reduced-ferredoxins <-> H2O + Homocysteine + 2 Oxidized-ferredoxins  (cytosol)

superpathway of phospholipid biosynthesis I (bacteria)
1. Acyl-Coa:Sn-Glycerol-3-Phosphate 1-O-Acyltransferase (rxn10204_c), EC 2.3.1.15
   Glycerol-3-phosphate + strcoa <-> 1-octadecanoyl-sn-glycerol 3-phosphate + CoA  (cytosol)

indole-3-acetate degradation
1. Anthranilate Hydroxylase (rxn17066_c), EC 1.14.12.1
   O2 + 3 H+ + Anthranilate + NADH-P-OR-NOP <-> CO2 + NH3 + Catechol + NAD(P)+  (cytosol)

cellulose degradation I (cellulosome)
1. rxn46555_c
   3 H2O + Cellotetraose <-> 4 D-Glucose  (cytosol)

poly(ribitol phosphate) wall teichoic acid biosynthesis I (B. subtilis)
1. Udp-N-Acetyl-D-Mannosamine:N-Acetyl-Beta-D-Glucosaminyldiphosphoundecaprenol Beta-1,4-N-Acetylmannosaminyltransferase (rxn03852_c), EC 2.4.1.187
   UDP-N-acetyl-D-mannosamine + Undecaprenyl diphospho N-acetyl-glucosamine <-> N-Acetyl-beta-D-mannosaminyl-1,4-N-acetyl-D- glucosaminyldiphosphoundecaprenol + UDP  (cytosol)

hydrogen production I
1. bifurcating [FeFe] hydrogenase (rxn22535_c), EC 1.12.1.4
   NAD + 2 H2 + 2 Oxidized-ferredoxins <-> NADH + 3 H+ + 2 Reduced-ferredoxins  (cytosol)

1,3-propanediol biosynthesis (engineered)
1. D-glucose transport in via proton symport (rxn05573_c)
   D-Glucose [extracellular] + H+ [extracellular] <-> D-Glucose [cytosol] + H+ [cytosol]

iron reduction and absorption
1. RXN-9458.ce (rxn25583_c)
   2 Fe2+ [extracellular] <-> 2 Fe2+ [cytosol]